Tryptophan metabolism in Saccharomyces cerevisiae S288C
Subsystem of The Consensus Genome-Scale Metabolic Model of Yeast (hongzhonglu/digital_cell_course), a genome-scale metabolic model of Saccharomyces cerevisiae S288C. It holds 11 reactions and 11 genes.

- H2O + indol-3-ylacetaldehyde + NAD => 2 H+ + indole-3-acetate + NADH in the mitochondrion. aldehyde dehydrogenase (indole-3-acetaldehyde, NAD) (EC 1.2.1.5), encoded by ALD4 [YOR374W].
- H2O + indol-3-ylacetaldehyde + NADP(+) => 2 H+ + indole-3-acetate + NADPH in the mitochondrion. aldehyde dehydrogenase (indole-3-acetaldehyde, NADP) (EC 1.2.1.5), encoded by ALD5 [YER073W] or ALD4 [YOR374W]. PMID 9675847.
- H+ + indole-3-pyruvate => CO2 + indol-3-ylacetaldehyde in the cytoplasm. indole-3-pyruvate decarboxylase (EC 4.1.1.-, 4.1.1.1, 4.1.1.43, 4.1.1.74), encoded by PDC6 [YGR087C] or PDC1 [YLR044C] or PDC5 [YLR134W]. PMID 12902239.
- H2O + indol-3-ylacetaldehyde + NADP(+) => 2 H+ + indole-3-acetate + NADPH in the cytoplasm. aldehyde dehydrogenase (indole-3-acetaldehyde, NADP) (EC 1.2.1.4), encoded by ALD6 [YPL061W].
- L-tryptophan + oxygen => N-formyl-L-kynurenine in the cytoplasm. L-tryptophan:oxygen 2,3-oxidoreductase (decyclizing) (EC 1.13.11.52), encoded by BNA2 [YJR078W]. PMID 12062417.
- H2O + N-formyl-L-kynurenine => formate + H+ + L-kynurenine in the cytoplasm. N-formyl-L-kynurenine amidohydrolase (EC 3.5.1.9), encoded by BNA7 [YDR428C]. PMID 18205391.
- H+ + L-kynurenine + NADPH + oxygen => 3-hydroxy-L-kynurenine + H2O + NADP(+) in the cytoplasm. kynurenine 3-monooxygenase (EC 1.14.13.9), encoded by BNA4 [YBL098W]. PMID 12062417.
- 3-hydroxy-L-kynurenine + H2O => 3-hydroxyanthranilate + H+ + L-alanine in the cytoplasm. 3-hydroxy-L-kynurenine hydrolase (EC 3.7.1.3), encoded by BNA5 [YLR231C]. model.S(601,40) curated (PR #222)
- 3-hydroxyanthranilate + oxygen => 2-amino-3-carboxymuconate-6-semialdehyde in the cytoplasm. 3-hydroxyanthranilate 3,4-dioxygenase (EC 1.13.11.6), encoded by BNA1 [YJR025C]. PMID 9539135. KEGG ID curated (PR #220) | model.S(601,42) curated (PR #222)
- 2-amino-3-carboxymuconate-6-semialdehyde => H+ + H2O + quinolinate in the cytoplasm. spontaneous 2-amino-3-carboxymuconate-6-semialdehyde to quinolinate, no gene assigned. PMID 18205391. model.S(601,849) curated (PR #222)
- 2 H+ + NADPH + kynurenic acid => H2O + NADP(+) + quinaldic acid in the cytoplasm. spontaneous kynurenic acid to quinaldic acid, no gene assigned. PMID 18205391. MetaNetX ID curated (PR #220) | KEGG ID curated (PR #220) | model.S(951,848) curated (PR #222) | model.S(955,848) curated (PR #222) | model.S(610,848) curated (PR #222) | model.S(601,848) curated (PR #222)

Genes: BNA5, BNA1, ALD4, ALD6, ALD5, PDC6, PDC1, PDC5, BNA4, BNA2, BNA7